One subsystem of Gut microbiome atlas model msp_0529, a genome-scale metabolic model of [Eubacterium] sp. CAG:581 (metagenomic species pangenome msp_0529): 16 reactions.
The model file names no subsystems; reactions are grouped by the subsystem or pathway that their identifiers have in BiGG, VMH, KEGG or MetaCyc, so a group may be only a fragment of its pathway.

reaction | equation | compartment | EC | gene rule | PMID
D-serine ammonia-lyase | D-Serine => NH3 + Pyruvate | cytosol | 4.3.1.18 | - | -
ATP:L-aspartate 4-phosphotransferase | ATP + L-Aspartate + H+ <=> ADP + 4-Phospho-L-aspartate | cytosol | 2.7.2.4 | - | -
L-Aspartate-4-semialdehyde:NADP+ oxidoreductase (phosphorylating) | NADP + Phosphate + L-Aspartate4-semialdehyde <=> NADPH + 4-Phospho-L-aspartate | cytosol | 1.2.1.11 | - | -
Sarcosine:oxygen oxidoreductase (demethylating) | H2O + O2 + Sarcosine => H2O2 + Glycine + Formaldehyde | cytosol | 1.5.3.1 | - | -
Glycine:2-oxoglutarate aminotransferase | 2-Oxoglutarate + Glycine <=> L-Glutamate + Glyoxalate | cytosol | 2.6.1.4 | - | -
3-Phosphoserine:2-oxoglutarate aminotransferase | 2-Oxoglutarate + phosphoserine <=> L-Glutamate + 3-Phosphonooxypyruvate | cytosol | 2.6.1.52 | - | -
L-2,4-diaminobutyrate:2-oxoglutarate 4-aminotransferase | L-Glutamate + L-Aspartate4-semialdehyde <=> 2-Oxoglutarate + L-2,4-Diaminobutyrate | cytosol | 2.6.1.76 | - | -
L-2,4-diaminobutanoate carboxy-lyase | H+ + L-2,4-Diaminobutyrate => CO2 + 1,3-Propanediamine | cytosol | 4.1.1.86 | - | -
3-Phospho-D-glycerate:NAD+ 2-oxidoreductase | NADH + H+ + 3-Phosphonooxypyruvate => NAD + 3-Phosphoglycerate | cytosol | 1.1.1.95 | - | -
5,10-Methylenetetrahydrofolate:glycine hydroxymethyltransferase | H2O + Glycine + 5-10-Methylenetetrahydrofolate <=> L-Serine + Tetrahydrofolate | cytosol | 2.1.2.1 | - | -
L-serine ammonia-lyase | L-Serine => NH3 + Pyruvate | cytosol | 4.2.1.13, 4.3.1.15, 4.3.1.17, 4.3.1.19 | - | -
L-Serine hydro-lyase (adding indoleglycerol-phosphate) | L-Serine + Indoleglycerol phosphate => H2O + L-Tryptophan + Glyceraldehyde3-phosphate | cytosol | 4.2.1.20 | - | -
CDPdiacylglycerol:L-serine 3-O-phosphatidyltransferase | L-Serine + CDP-diacylglycerol => CMP + H+ + ps_BS | cytosol | 2.7.8.8 | - | -
L-Cystathionine Lysteine-lyase (deaminating) | H2O + Cystathionine <=> NH3 + L-Cysteine + 2-Oxobutyrate | cytosol | 4.4.1.1 | - | -
O-Phospho-L-homoserine phospho-lyase (adding water) | H2O + O-Phospho-L-homoserine => Phosphate + H+ + L-Threonine | cytosol | 4.2.3.1, 4.2.99.2 | - | -
L-threonine ammonia-lyase | L-Threonine => NH3 + 2-Oxobutyrate | cytosol | 4.3.1.19 | - | -

Subsystem: Glycine, serine and threonine metabolism